A KEGG organism pathway
Organism: Enterobacter sp. R4-368 (Prokaryotes > Bacteria > Enterobacteria > Enterobacter)
The steps and any description are KEGG's general ones. This genome's genes are matched to them by orthology.

Reaction sequence 1
1) Phosphatidate => CDP-diacylglycerol. CTP + Phosphatidate <=> Diphosphate + CDP-diacylglycerol (R01799, EC 2.7.7.41). Catalysed by phosphatidate cytidylyltransferase: cdsA (H650_19655).
2) CDP-diacylglycerol => Phosphatidylserine. CDP-diacylglycerol + L-Serine <=> CMP + Phosphatidylserine (R01800, EC 2.7.8.8). Catalysed by CDP-diacylglycerol---serine O-phosphatidyltransferase: pssA (H650_08695).
3) Phosphatidylserine => Phosphatidylethanolamine. Phosphatidylserine <=> Phosphatidylethanolamine + CO2 (R02055, EC 4.1.1.65). Catalysed by phosphatidylserine decarboxylase: psd (H650_17465).

Further reactions
- 1,2-Diacyl-sn-glycerol => Phosphatidate. ATP + 1,2-Diacyl-sn-glycerol <=> ADP + Phosphatidate (R02240, EC 2.7.1.107). Catalysed by diacylglycerol kinase (ATP): H650_16845.
- Phosphatidylcholine => 1-Acyl-sn-glycero-3-phosphocholine. Phosphatidylcholine + H2O <=> 1-Acyl-sn-glycero-3-phosphocholine + Fatty acid (R01315, EC 3.1.1.4). Catalysed by phospholipase A1/A2: H650_16235.
- Phosphatidylcholine => 2-Acyl-sn-glycero-3-phosphocholine. Phosphatidylcholine + H2O <=> 2-Acyl-sn-glycero-3-phosphocholine + Fatty acid (R01316, EC 3.1.1.32). Catalysed by phospholipase A1/A2: H650_16235.
- sn-Glycero-3-phosphocholine => sn-Glycerol 3-phosphate + Choline. sn-Glycero-3-phosphocholine + H2O <=> Choline + sn-Glycerol 3-phosphate (R01030, EC 3.1.4.46). Catalysed by glycerophosphoryl diester phosphodiesterase: glpQ (H650_07160), ugpQ (H650_13585).
- sn-Glycerol 3-phosphate <=> Glycerone phosphate. sn-Glycerol 3-phosphate + NAD+ <=> Glycerone phosphate + NADH + H+ (R00842, EC 1.1.1.94). Catalysed by glycerol-3-phosphate dehydrogenase (NAD(P)+): H650_14395.
- 1-Acyl-sn-glycerol 3-phosphate => Phosphatidate. Phosphatidate + CoA <=> 1-Acyl-sn-glycerol 3-phosphate + Acyl-CoA (R02241, EC 2.3.1.51). Catalysed by 1-acyl-sn-glycerol-3-phosphate acyltransferase: H650_11550.
- sn-Glycerol 3-phosphate <=> Glycerone phosphate. sn-Glycerol 3-phosphate + NADP+ <=> Glycerone phosphate + NADPH + H+ (R00844, EC 1.1.1.94). Catalysed by glycerol-3-phosphate dehydrogenase (NAD(P)+): H650_14395.
- sn-Glycerol 3-phosphate <=> Glycerone phosphate. sn-Glycerol 3-phosphate + FAD <=> Glycerone phosphate + FADH2 (R00848, EC 1.1.5.3). Catalysed by glycerol-3-phosphate dehydrogenase: glpA (H650_07170), glpD (H650_13505); glycerol-3-phosphate dehydrogenase subunit B: H650_07175; glycerol-3-phosphate dehydrogenase subunit C: glpC (H650_07180).
- sn-Glycerol 3-phosphate => 1-Acyl-sn-glycerol 3-phosphate. sn-Glycerol 3-phosphate + Acyl-CoA <=> 1-Acyl-sn-glycerol 3-phosphate + CoA (R00851, EC 2.3.1.15). Catalysed by glycerol-3-phosphate O-acyltransferase: H650_16840.
- sn-Glycerol 3-phosphate => 1-Acyl-sn-glycerol 3-phosphate. Acyl phosphate + sn-Glycerol 3-phosphate <=> 1-Acyl-sn-glycerol 3-phosphate + Orthophosphate (R12241, EC 2.3.1.275). Catalysed by acyl phosphate:glycerol-3-phosphate acyltransferase: H650_11730.
- Phosphatidylserine => 2-Acyl-sn-glycero-3-phosphoserine. Phosphatidylserine + H2O <=> 2-Acyl-sn-glycero-3-phosphoserine + Fatty acid (R04034, EC 3.1.1.32). Catalysed by phospholipase A1/A2: H650_16235.
- Ethanolamine <=> Acetaldehyde. Ethanolamine <=> Acetaldehyde + Ammonia (R00749, EC 4.3.1.7). Catalysed by ethanolamine ammonia-lyase large subunit: H650_20280; ethanolamine ammonia-lyase small subunit: H650_20275.
- Phosphatidylethanolamine => 1-Acyl-sn-glycero-3-phosphoethanolamine. Phosphatidylethanolamine + H2O <=> 1-Acyl-sn-glycero-3-phosphoethanolamine + Fatty acid (R02053, EC 3.1.1.4). Catalysed by phospholipase A1/A2: H650_16235.
- sn-Glycero-3-phosphoethanolamine => Ethanolamine + sn-Glycerol 3-phosphate. sn-Glycero-3-phosphoethanolamine + H2O <=> Ethanolamine + sn-Glycerol 3-phosphate (R01470, EC 3.1.4.46). Catalysed by glycerophosphoryl diester phosphodiesterase: glpQ, ugpQ.
- Phosphatidylethanolamine => 2-Acyl-sn-glycero-3-phosphoethanolamine. Phosphatidylethanolamine + H2O <=> 2-Acyl-sn-glycero-3-phosphoethanolamine + Fatty acid (R02054, EC 3.1.1.32). Catalysed by phospholipase A1/A2: H650_16235.
- 2-Acyl-sn-glycero-3-phosphoethanolamine => Phosphatidylethanolamine. Acyl-[acyl-carrier protein] + 2-Acyl-sn-glycero-3-phosphoethanolamine <=> Acyl-carrier protein + Phosphatidylethanolamine (R04864, EC 2.3.1.40). Catalysed by acyl-[acyl-carrier-protein]-phospholipid O-acyltransferase / long-chain-fatty-acid--[acyl-carrier-protein] ligase: H650_10390.
- CDP-diacylglycerol => Phosphatidate. CDP-diacylglycerol + H2O <=> CMP + Phosphatidate (R01797, EC 3.6.1.26). Catalysed by CDP-diacylglycerol pyrophosphatase: H650_15715.
- CDP-diacylglycerol => Phosphatidylglycerophosphate. CDP-diacylglycerol + sn-Glycerol 3-phosphate <=> CMP + Phosphatidylglycerophosphate (R01801, EC 2.7.8.5). Catalysed by CDP-diacylglycerol---glycerol-3-phosphate 3-phosphatidyltransferase: H650_05315.
- Phosphatidylglycerophosphate => Phosphatidylglycerol. Phosphatidylglycerophosphate + H2O <=> Phosphatidylglycerol + Orthophosphate (R02029, EC 3.1.3.27). Catalysed by phosphatidylglycerophosphatase A: H650_20580; phosphatidylglycerophosphatase B: H650_01930; phosphatidylglycerophosphatase C: H650_08570.
- Phosphatidylglycerol => Cardiolipin. 2 Phosphatidylglycerol <=> Cardiolipin + Glycerol (R07390, EC 2.7.8.-). Catalysed by cardiolipin synthase A/B: cls (H650_01775), H650_22655.

Other genes on the map
- H650_16255: lysophospholipase L2 [K01048; EC 3.1.1.5]

This pathway is Glycerophospholipid metabolism - Enterobacter sp. R4-368.
KEGG pathway enr00564
Class: Metabolism > Lipid metabolism

Modules complete in this genome
- Phosphatidylethanolamine (PE) biosynthesis, PA => PS => PE (M00093)
